One subsystem of Lactobacillus paracasei strain DmW_181 (Tjmoutinho/Lactobacillus), a genome-scale metabolic model of Lacticaseibacillus paracasei: 4 reactions and 8 genes.
The model file names no subsystems; reactions are grouped by the subsystem or pathway that their identifiers have in BiGG, VMH, KEGG or MetaCyc, so a group may be only a fragment of its pathway.

- D-arabino-6-Phospho-hex-3-ulose ⇌ D-fructose-6-phosphate in the cytosol. D-arabino-hex-3-ulose-6-phosphate isomerase (EC 5.3.1.27), encoded by 1597__SBML_DOTpSBML_DOT__peg_._507.
- ATP + D-fructose-6-phosphate ⇌ ADP + H+ + D-fructose-1,6-bisphosphate in the cytosol. ATP:D-fructose-6-phosphate 1-phosphotransferase (EC 2.7.1.11), encoded by 1597__SBML_DOTpSBML_DOT__peg_._993 or 1597__SBML_DOTpSBML_DOT__peg_._3343.
- H2O + D-fructose-1,6-bisphosphate → Phosphate + D-fructose-6-phosphate in the cytosol. D-Fructose-1,6-bisphosphate 1-phosphohydrolase (EC 3.1.3.11), encoded by 1597__SBML_DOTpSBML_DOT__peg_._2721 or 1597__SBML_DOTpSBML_DOT__peg_._3346.
- D-fructose-1,6-bisphosphate ⇌ Glycerone-phosphate + Glyceraldehyde3-phosphate in the cytosol. D-fructose-1,6-bisphosphate D-glyceraldehyde-3-phosphate-lyase (glycerone-phosphate-forming) (EC 4.1.2.13), encoded by 1597__SBML_DOTpSBML_DOT__peg_._2142 or 1597__SBML_DOTpSBML_DOT__peg_._2608 or 1597__SBML_DOTpSBML_DOT__peg_._455.

Genes: 1597__SBML_DOTpSBML_DOT__peg_._993, 1597__SBML_DOTpSBML_DOT__peg_._3343, 1597__SBML_DOTpSBML_DOT__peg_._2721, 1597__SBML_DOTpSBML_DOT__peg_._3346, 1597__SBML_DOTpSBML_DOT__peg_._2142, 1597__SBML_DOTpSBML_DOT__peg_._2608, 1597__SBML_DOTpSBML_DOT__peg_._455, 1597__SBML_DOTpSBML_DOT__peg_._507

Subsystem: Methane metabolism